One subsystem of CP026386 (sDiegoMart/coralme), a genome-scale metabolic model of an organism or community that the file does not name: 3 reactions and 5 genes.
The model file names no subsystems; reactions are grouped by the subsystem or pathway that their identifiers have in BiGG, VMH, KEGG or MetaCyc, so a group may be only a fragment of its pathway.

- 2 Fe2+ + IscU scaffold protein + 2 IscS with bound sulfur + 2 Ferredoxin oxided form 2Fe 2S → 4 H+ + IscU with bound [2Fe-2S] cluster + 2 IscS sulfur acceptor protein + 2 Ferredoxin oxided form 2Fe 2S in the cytosol. ISC 2Fe 2S Synthesis (EC 2.8.1.7), encoded by G_PA14_14800 and G_PA14_14750 and (G_PA14_14730 or G_PA14_37830) and G_PA14_14740.
- 2 Fe2+ + IscU with bound [2Fe-2S] cluster + 2 IscS with bound sulfur + 2 Ferredoxin oxided form 2Fe 2S → 4 H+ + 2 IscS sulfur acceptor protein + IscU with two bound [2Fe-2S] clusters + 2 Ferredoxin oxided form 2Fe 2S in the cytosol. ISC 2Fe 2S Synthesis II (EC 2.8.1.7), encoded by G_PA14_14800 and G_PA14_14750 and (G_PA14_14730 or G_PA14_37830) and G_PA14_14740.
- 4 H+ + IscU with two bound [2Fe-2S] clusters + 2 Ferredoxin oxided form 2Fe 2S → IscU with bound [4Fe-4S] cluster + 2 Ferredoxin oxided form 2Fe 2S in the cytosol. ISC 4Fe 4S Reduction, encoded by G_PA14_14800 and G_PA14_14740.

Genes: G_PA14_14800, G_PA14_14750, G_PA14_14730, G_PA14_37830, G_PA14_14740

Subsystem: Cofactor and Prosthetic Group Biosynthesis, FeS clusters metabolism